One subsystem of GCA_001025215.1 (dienerlab/2026_strain_course), a genome-scale metabolic model of an organism or community that the file does not name: 32 reactions and 6 genes.

1. Butyryl-[acyl-carrier protein]:malonyl-CoA C-acyltransferase(decarboxylating, oxoacyl- and enoyl-reducing), EC 2.3.1.85, 2.3.1.86
   H+ + NADH + But-2-enoyl-[acyl-carrier protein] -> NAD + Butyryl-ACP  (cytosol)
   Genes: AP012330_1_1550 or AP012330_1_258 or AP012330_1_813 or AP012330_1_875 or AP012330_1_995

2. butyryl-[acyl-carrier protein]:malonyl-[acyl-carrier-protein] C-acyltransferase (decarboxylating), EC 2.3.1.85, 2.3.1.86
   H+ + Butyryl-ACP + Malonyl-acyl-carrierprotein- -> CO2 + 3-Oxohexanoyl-[acp] + ACP  (cytosol)
   Genes: AP012330_1_1550 or AP012330_1_813 or AP012330_1_875 or AP012330_1_995

3. (3R)-3-Hydroxyhexanoyl-[acyl-carrier-protein]:NADP+ oxidoreductase, EC 2.3.1.85, 2.3.1.86
   NADP + D-3-Hydroxyhexanoyl-[acp] <-> H+ + NADPH + 3-Oxohexanoyl-[acp]  (cytosol)
   Genes: AP012330_1_1550 or AP012330_1_258 or AP012330_1_813 or AP012330_1_875 or AP012330_1_995

4. Dodecanoyl-[acyl-carrier protein]:malonyl-CoA C-acyltransferase(decarboxylating, oxoacyl- and enoyl-reducing), EC 2.3.1.85, 2.3.1.86
   H+ + NADH + (2E)-Dodecenoyl-[acp] -> NAD + Dodecanoyl-ACP  (cytosol)
   Genes: AP012330_1_1550 or AP012330_1_258 or AP012330_1_813 or AP012330_1_875 or AP012330_1_995

5. dodecanoyl-[acyl-carrier-protein]:malonyl-[acyl-carrier-protein] C-acyltransferase (decarboxylating), EC 2.3.1.85, 2.3.1.86
   H+ + Dodecanoyl-ACP + Malonyl-acyl-carrierprotein- -> CO2 + 3-oxotetradecanoyl-acp + ACP  (cytosol)
   Genes: AP012330_1_1550 or AP012330_1_813 or AP012330_1_875 or AP012330_1_995

6. (3R)-3-Hydroxytetradecanoyl-[acyl-carrier-protein]:NADP+ oxidoreductase, EC 2.3.1.85, 2.3.1.86
   NADP + HMA <-> H+ + NADPH + 3-oxotetradecanoyl-acp  (cytosol)
   Genes: AP012330_1_1550 or AP012330_1_258 or AP012330_1_813 or AP012330_1_875 or AP012330_1_995

7. Dodecanoyl-[acyl-carrier-protein] hydrolase, EC 3.1.2.21
   H2O + Dodecanoyl-ACP -> H+ + ACP + ddca  (cytosol)
   Genes: AP012330_1_1425

8. (3R)-3-Hydroxybutanoyl-[acyl-carrier-protein] hydro-lyase, EC 2.3.1.85, 2.3.1.86
   D-3-Hydroxyhexanoyl-[acp] <-> H2O + (2E)-Hexenoyl-[acp]  (cytosol)
   Genes: AP012330_1_1550 or AP012330_1_258 or AP012330_1_813 or AP012330_1_875 or AP012330_1_995

9. Hexanoyl-[acyl-carrier protein]:malonyl-CoA C-acyltransferase(decarboxylating, oxoacyl- and enoyl-reducing), EC 2.3.1.85, 2.3.1.86
   H+ + NADH + (2E)-Hexenoyl-[acp] -> NAD + Hexanoyl-ACP  (cytosol)
   Genes: AP012330_1_1550 or AP012330_1_258 or AP012330_1_813 or AP012330_1_875 or AP012330_1_995

10. hexanoyl-[acyl-carrier protein]:malonyl-[acyl-carrier-protein] C-acyltransferase (decarboxylating), EC 2.3.1.85, 2.3.1.86
   H+ + Hexanoyl-ACP + Malonyl-acyl-carrierprotein- -> CO2 + 3-oxooctanoyl-acp + ACP  (cytosol)
   Genes: AP012330_1_1550 or AP012330_1_813 or AP012330_1_875 or AP012330_1_995

11. (3R)-3-Hydroxyoctanoyl-[acyl-carrier-protein]:NADP+ oxidoreductase, EC 2.3.1.85, 2.3.1.86
   NADP + (R)-3-Hydroxyoctanoyl-[acyl-carrier protein] <-> H+ + NADPH + 3-oxooctanoyl-acp  (cytosol)
   Genes: AP012330_1_1550 or AP012330_1_258 or AP012330_1_813 or AP012330_1_875 or AP012330_1_995

12. (3R)-3-Hydroxypalmitoyl-[acyl-carrier-protein] hydro-lyase, EC 2.3.1.85, 2.3.1.86
   R-3-hydroxypalmitoyl-acyl-carrierprotein- <-> H2O + (2E)-Hexadecenoyl-[acp]  (cytosol)
   Genes: AP012330_1_1550 or AP012330_1_258 or AP012330_1_813 or AP012330_1_875 or AP012330_1_995

13. Hexadecanoyl-[acyl-carrier protein]:malonyl-CoA C-acyltransferase(decarboxylating, oxoacyl- and enoyl-reducing), EC 2.3.1.85, 2.3.1.86
   H+ + NADH + (2E)-Hexadecenoyl-[acp] -> NAD + hexadecanoyl-acp  (cytosol)
   Genes: AP012330_1_1550 or AP012330_1_258 or AP012330_1_813 or AP012330_1_875 or AP012330_1_995

14. (3R)-3-Hydroxybutanoyl-[acyl-carrier-protein] hydro-lyase, EC 2.3.1.85, 2.3.1.86
   (R)-3-Hydroxyoctanoyl-[acyl-carrier protein] -> H2O + (2E)-Octenoyl-[acp]  (cytosol)
   Genes: AP012330_1_1550 or AP012330_1_258 or AP012330_1_813 or AP012330_1_875 or AP012330_1_995

15. Octanoyl-[acyl-carrier protein]:malonyl-CoA C-acyltransferase(decarboxylating, oxoacyl- and enoyl-reducing), EC 2.3.1.85, 2.3.1.86
   H+ + NADH + (2E)-Octenoyl-[acp] -> NAD + Octanoyl-ACP  (cytosol)
   Genes: AP012330_1_1550 or AP012330_1_258 or AP012330_1_813 or AP012330_1_875 or AP012330_1_995

16. Octanoyl-[acyl-carrier protein]:malonyl-[acyl-carrier-protein] C-acyltransferase (decarboxylating), EC 2.3.1.85, 2.3.1.86
   H+ + Octanoyl-ACP + Malonyl-acyl-carrierprotein- -> CO2 + 3-oxodecanoyl-acp + ACP  (cytosol)
   Genes: AP012330_1_1550 or AP012330_1_813 or AP012330_1_875 or AP012330_1_995

17. (3R)-3-Hydroxydecanoyl-[acyl-carrier-protein]:NADP+ oxidoreductase, EC 2.3.1.85, 2.3.1.86
   H+ + NADPH + 3-oxodecanoyl-acp -> NADP + (R)-3-Hydroxydecanoyl-[acyl-carrier protein]  (cytosol)
   Genes: AP012330_1_1550 or AP012330_1_258 or AP012330_1_813 or AP012330_1_875 or AP012330_1_995

18. (3R)-3-Hydroxybutanoyl-[acyl-carrier-protein] hydro-lyase, EC 2.3.1.85, 2.3.1.86
   (R)-3-Hydroxydecanoyl-[acyl-carrier protein] <-> H2O + (2E)-Decenoyl-[acp]  (cytosol)
   Genes: AP012330_1_1550 or AP012330_1_258 or AP012330_1_813 or AP012330_1_875 or AP012330_1_995

19. Decanoyl-[acyl-carrier protein]:malonyl-CoA C-acyltransferase(decarboxylating, oxoacyl- and enoyl-reducing), EC 2.3.1.85, 2.3.1.86
   H+ + NADH + (2E)-Decenoyl-[acp] -> NAD + Decanoyl-ACP  (cytosol)
   Genes: AP012330_1_1550 or AP012330_1_258 or AP012330_1_813 or AP012330_1_875 or AP012330_1_995

20. Decanoyl-[acyl-carrier protein]:malonyl-[acyl-carrier-protein] C-acyltransferase (decarboxylating), EC 2.3.1.85, 2.3.1.86
   H+ + Decanoyl-ACP + Malonyl-acyl-carrierprotein- -> CO2 + 3-oxododecanoyl-acp + ACP  (cytosol)
   Genes: AP012330_1_1550 or AP012330_1_813 or AP012330_1_875 or AP012330_1_995

21. (3R)-3-Hydroxydodecanoyl-[acyl-carrier-protein]:NADP+ oxidoreductase, EC 2.3.1.85, 2.3.1.86
   NADP + D-3-Hydroxydodecanoyl-[acp] <-> H+ + NADPH + 3-oxododecanoyl-acp  (cytosol)
   Genes: AP012330_1_1550 or AP012330_1_258 or AP012330_1_813 or AP012330_1_875 or AP012330_1_995

22. fatty-acyl-ACP hydrolase, EC 3.1.2.14
   H2O + Decanoyl-ACP -> H+ + ACP + Decanoate  (cytosol)

23. fatty-acyl-ACP hydrolase, EC 3.1.2.14
   H2O + Octanoyl-ACP -> H+ + ACP + octanoate  (cytosol)

24. (3R)-3-Hydroxypalmitoyl-[acyl-carrier-protein] hydro-lyase, EC 2.3.1.85, 2.3.1.86
   HMA <-> H2O + (2E)-Tetradecenoyl-[acp]  (cytosol)
   Genes: AP012330_1_1550 or AP012330_1_258 or AP012330_1_813 or AP012330_1_875 or AP012330_1_995

25. Tetradecanoyl-[acyl-carrier protein]:malonyl-CoA C-acyltransferase(decarboxylating, oxoacyl- and enoyl-reducing), EC 2.3.1.85, 2.3.1.86
   H+ + NADH + (2E)-Tetradecenoyl-[acp] -> NAD + Myristoyl-ACP  (cytosol)
   Genes: AP012330_1_1550 or AP012330_1_258 or AP012330_1_813 or AP012330_1_875 or AP012330_1_995

26. Tetradecanoyl-[acyl-carrier protein]:malonyl-[acyl-carrier-protein] C-acyltransferase (decarboxylating), EC 2.3.1.85, 2.3.1.86
   H+ + Myristoyl-ACP + Malonyl-acyl-carrierprotein- -> CO2 + 3-oxohexadecanoyl-acp + ACP  (cytosol)
   Genes: AP012330_1_1550 or AP012330_1_813 or AP012330_1_875 or AP012330_1_995

27. (3R)-3-Hydroxypalmitoyl-[acyl-carrier-protein]:NADP+ oxidoreductase, EC 2.3.1.85, 2.3.1.86
   NADP + R-3-hydroxypalmitoyl-acyl-carrierprotein- <-> H+ + NADPH + 3-oxohexadecanoyl-acp  (cytosol)
   Genes: AP012330_1_1550 or AP012330_1_258 or AP012330_1_813 or AP012330_1_875 or AP012330_1_995

28. fatty-acyl-ACP hydrolase, EC 3.1.2.14
   H2O + Myristoyl-ACP -> H+ + ACP + Myristic acid  (cytosol)

29. (3R)-3-Hydroxybutanoyl-[acyl-carrier protein]:NADP+ oxidoreductase, EC 2.3.1.85, 2.3.1.86
   NADP + (R)-3-Hydroxybutanoyl-[acyl-carrier protein] <-> H+ + NADPH + Acetoacetyl-ACP  (cytosol)
   Genes: AP012330_1_1550 or AP012330_1_258 or AP012330_1_813 or AP012330_1_875 or AP012330_1_995

30. Acyl-[acyl-carrier-protein]:malonyl-[acyl-carrier-protein] C-acyltransferase (decarboxylating), EC 2.3.1.85, 2.3.1.86
   H+ + Malonyl-acyl-carrierprotein- + Acetyl-ACP -> CO2 + Acetoacetyl-ACP + ACP  (cytosol)
   Genes: AP012330_1_1550 or AP012330_1_813 or AP012330_1_875 or AP012330_1_995

31. fatty-acyl-ACP hydrolase, EC 3.1.2.14
   H2O + Octadecanoyl-ACP -> H+ + ACP + ocdca  (cytosol)

32. RXN-9548, EC 3.1.2.14
   H2O + Stearoyl-[acyl-carrier protein] -> H+ + ACP + ocdca  (cytosol)

Subsystem: palmitoleate biosynthesis I (from (5Z)-dodec-5-enoate)